p_simiae_model_glucose_min (gestrellaa/p_simiae_modeling): Purine metabolism
Organism: an organism or community that the file does not name
82 reactions and 73 genes.
The model file names no subsystems; reactions are grouped by the subsystem or pathway that their identifiers have in BiGG, VMH, KEGG or MetaCyc, so a group may be only a fragment of its pathway.

1. XTP pyrophosphohydrolase (rxn01962_c0), EC 3.6.1.-, 3.6.1.66, 3.6.1.19
   H2O + XTP -> PPi + 2 H+ + XMP  (cytosol)
   Genes: gene-AC1VVY_RS27775

2. Xanthosine-5'-phosphate:L-glutamine amido-ligase (AMP-forming) (rxn00917_c0), EC 6.3.5.2
   H2O + ATP + L-Glutamine + XMP -> PPi + AMP + L-Glutamate + 3 H+ + GMP  (cytosol)
   Genes: gene-AC1VVY_RS24005 or gene-AC1VVY_RS24005

3. Guanosine 5'-monophosphate phosphohydrolase (rxn00913_c0), EC 3.1.3.5
   H2O + GMP -> Phosphate + Guanosine  (cytosol)
   Genes: gene-AC1VVY_RS09330 or gene-AC1VVY_RS07250 or (gene-AC1VVY_RS07250 and gene-AC1VVY_RS28455)

4. guanosine:phosphate alpha-D-ribosyltransferase (rxn01548_c0), EC 2.4.2.1, 2.4.2.15
   Phosphate + Guanosine <-> Guanine + Ribose 1-phosphate  (cytosol)
   Genes: gene-AC1VVY_RS12450

5. GMP:diphosphate 5-phospho-alpha-D-ribosyltransferase (rxn00915_c0), EC 2.4.2.8, 2.4.2.22, 2.4.2.7
   PRPP + Guanine -> PPi + H+ + GMP  (cytosol)
   Genes: gene-AC1VVY_RS05340

6. ATP:GMP phosphotransferase (rxn00239_c0), EC 2.7.4.8
   ATP + H+ + GMP <-> ADP + GDP  (cytosol)
   Genes: gene-AC1VVY_RS00155

7. Deoxyguanosine:orthophosphate ribosyltransferase (rxn01446_c0), EC 2.4.2.1, 2.4.2.4
   Phosphate + Deoxyguanosine <-> Guanine + deoxyribose-1-phosphate  (cytosol)
   Genes: gene-AC1VVY_RS12450

8. Guanine aminohydrolase (rxn01225_c0), EC 3.5.4.3
   H2O + H+ + Guanine -> NH3 + XAN  (cytosol)
   Genes: gene-AC1VVY_RS04105 and gene-AC1VVY_RS21825

9. hypoxanthine:NAD+ oxidoreductase (rxn01297_c0), EC 1.17.1.4
   H2O + NAD + HYXN <-> NADH + H+ + XAN  (cytosol)
   Genes: gene-AC1VVY_RS21815 and gene-AC1VVY_RS21810

10. xanthine:NAD+ oxidoreductase (rxn01522_c0), EC 1.1.1.204, 1.17.1.4
   H2O + NAD + XAN -> NADH + H+ + Urate  (cytosol)
   Genes: gene-AC1VVY_RS21815 and gene-AC1VVY_RS21810 and gene-AC1VVY_RS25335

11. Xanthosine ribohydrolase (rxn01545_c0), EC 3.2.2.8, 3.2.2.1
   H2O + Xanthosine <-> D-Ribose + XAN  (cytosol)
   Genes: gene-AC1VVY_RS13955 and gene-AC1VVY_RS19335

12. Inosine ribohydrolase (rxn01299_c0), EC 3.2.2.2, 3.2.2.8, 3.2.2.1
   H2O + Inosine <-> D-Ribose + HYXN  (cytosol)
   Genes: gene-AC1VVY_RS13955 and gene-AC1VVY_RS19335

13. Guanosine ribohydrolase (rxn01226_c0), EC 3.2.2.8, 3.2.2.1
   H2O + Guanosine <-> D-Ribose + Guanine  (cytosol)
   Genes: gene-AC1VVY_RS13955 and gene-AC1VVY_RS19335

14. IMP:diphosphate phospho-D-ribosyltransferase (rxn00836_c0), EC 2.4.2.8
   PRPP + HYXN -> PPi + H+ + IMP  (cytosol)
   Genes: gene-AC1VVY_RS05340

15. IMP:L-aspartate ligase (GDP-forming) (rxn00838_c0), EC 6.3.4.4
   GTP + L-Aspartate + IMP -> Phosphate + GDP + 2 H+ + Adenylosuccinate  (cytosol)
   Genes: gene-AC1VVY_RS03415

16. N6-(1,2-dicarboxyethyl)AMP AMP-lyase (fumarate-forming) (rxn00800_c0), EC 4.3.2.2
   Adenylosuccinate <-> AMP + Fumarate  (cytosol)
   Genes: gene-AC1VVY_RS17520 or gene-AC1VVY_RS17520

17. 1-(5'-Phosphoribosyl)-5-amino-4-(N-succinocarboxamide)-imidazole AMP-lyase (rxn03136_c0), EC 4.3.2.2
   SAICAR <-> H+ + Fumarate + AICAR  (cytosol)
   Genes: gene-AC1VVY_RS17520

18. 1-(5'-Phosphoribosyl)-5-amino-4-imidazolecarboxamide:pyrophosphate phosphoribosyltransferase (rxn03039_c0), EC 2.4.2.7
   PPi + H+ + AICAR <-> PRPP + 5-Amino-4-imidazolecarboxyamide  (cytosol)
   Genes: gene-AC1VVY_RS21710

19. AMP:diphosphate phospho-D-ribosyltransferase (rxn00139_c0), EC 2.4.2.8, 2.4.2.7
   PRPP + Adenine -> PPi + AMP + H+  (cytosol)
   Genes: gene-AC1VVY_RS21710

20. 5-phosphoribosylamine:diphosphate phospho-alpha-D-ribosyltransferase (glutamate-amidating) (rxn00790_c0), EC 2.4.2.14
   H2O + L-Glutamine + PRPP -> PPi + L-Glutamate + H+ + 5-Phosphoribosylamine  (cytosol)
   Genes: gene-AC1VVY_RS19495

21. 5-Phospho-D-ribosylamine:glycine ligase (ADP-forming) (rxn02895_c0), EC 6.3.4.13
   ATP + Glycine + 5-Phosphoribosylamine -> ADP + Phosphate + H+ + GAR  (cytosol)
   Genes: gene-AC1VVY_RS03825

22. 10-Formyltetrahydrofolate:5'-phosphoribosylglycinamide formyltransferase (rxn03004_c0), EC 2.1.2.2
   10-Formyltetrahydrofolate + GAR <-> H+ + Tetrahydrofolate + N-Formyl-GAR  (cytosol)
   Genes: gene-AC1VVY_RS21055

23. 10-Formyltetrahydrofolate:5'-phosphoribosyl-5-amino-4-imidazolecarboxamide formyltransferase (rxn03137_c0), EC 2.1.2.3
   10-Formyltetrahydrofolate + AICAR <-> Tetrahydrofolate + FAICAR  (cytosol)
   Genes: gene-AC1VVY_RS03830

24. IMP 1,2-hydrolase (decyclizing) (rxn00832_c0), EC 2.1.2.3, 3.5.4.10
   H2O + IMP <-> FAICAR  (cytosol)
   Genes: gene-AC1VVY_RS03830

25. 5'-Phosphoribosylformylglycinamide:L-glutamine amido-ligase (ADP-forming) (rxn03084_c0), EC 6.3.5.3
   H2O + ATP + L-Glutamine + N-Formyl-GAR -> ADP + Phosphate + L-Glutamate + H+ + 5'-Phosphoribosylformylglycinamidine  (cytosol)
   Genes: gene-AC1VVY_RS23955

26. 2-(Formamido)-N1-(5-phosphoribosyl)acetamidine cyclo-ligase (ADP-forming) (rxn02937_c0), EC 6.3.3.1
   ATP + 5'-Phosphoribosylformylglycinamidine -> ADP + Phosphate + H+ + AIR  (cytosol)
   Genes: gene-AC1VVY_RS21050

27. 5-amino-1-(5-phospho-D-ribosyl)imidazole:carbon-dioxide ligase (ADP-forming) (rxn05114_c0), EC 6.3.4.18
   ATP + H2CO3 + AIR -> ADP + Phosphate + H+ + 5-phosphoribosyl-5-carboxyaminoimidazole  (cytosol)
   Genes: gene-AC1VVY_RS00445

28. 5-carboxyamino-1-(5-phospho-D-ribosyl)imidazole carboxymutase (rxn05115_c0), EC 5.4.99.18
   5-phosphoribosyl-5-carboxyaminoimidazole <-> 5'-Phosphoribosyl-4-carboxy-5-aminoimidazole  (cytosol)
   Genes: gene-AC1VVY_RS00450

29. 1-(5-Phosphoribosyl)-5-amino-4-carboxyimidazole:L-aspartate ligase (ADP-forming) (rxn03147_c0), EC 6.3.2.6
   ATP + L-Aspartate + 5'-Phosphoribosyl-4-carboxy-5-aminoimidazole -> ADP + Phosphate + H+ + SAICAR  (cytosol)
   Genes: gene-AC1VVY_RS08070

30. XMP:pyrophosphate phosphoribosyltransferase (rxn01544_c0), EC 2.4.2.8, 2.4.2.22
   PRPP + XAN -> PPi + H+ + XMP  (cytosol)
   Genes: gene-AC1VVY_RS00010

31. Xanthosine 5'-phosphate phosphohydrolase (rxn01961_c0), EC 3.1.3.5
   H2O + XMP -> Phosphate + Xanthosine  (cytosol)
   Genes: gene-AC1VVY_RS09330 or gene-AC1VVY_RS07250 or (gene-AC1VVY_RS07250 and gene-AC1VVY_RS28455)

32. Xanthosine:orthophosphate ribosyltransferase (rxn01649_c0), EC 2.4.2.-, 2.4.2.1
   Phosphate + Xanthosine <-> XAN + Ribose 1-phosphate  (cytosol)
   Genes: gene-AC1VVY_RS12450

33. inosine:phosphate alpha-D-ribosyltransferase (rxn01358_c0), EC 2.4.2.1, 2.4.2.15
   Phosphate + Inosine <-> HYXN + Ribose 1-phosphate  (cytosol)
   Genes: gene-AC1VVY_RS12450

34. Deoxyinosine:orthophosphate ribosyltransferase (rxn01985_c0), EC 2.4.2.1, 2.4.2.4
   Phosphate + Deoxyinosine <-> HYXN + deoxyribose-1-phosphate  (cytosol)
   Genes: gene-AC1VVY_RS12450

35. Deoxyadenosine:orthophosphate ribosyltransferase (rxn01859_c0), EC 2.4.2.1
   Phosphate + Deoxyadenosine <-> Adenine + deoxyribose-1-phosphate  (cytosol)
   Genes: gene-AC1VVY_RS12450

36. AMP phosphoribohydrolase (rxn00131_c0), EC 3.2.2.4
   H2O + AMP <-> ribose-5-phosphate + Adenine  (cytosol)
   Genes: gene-AC1VVY_RS25555

37. Adenosine:phosphate alpha-D-ribosyltransferase (rxn01138_c0), EC 2.4.2.1
   Phosphate + Adenosine <-> Adenine + Ribose 1-phosphate  (cytosol)
   Genes: gene-AC1VVY_RS12450

38. IMP:NAD+ oxidoreductase (rxn00834_c0), EC 1.1.1.205
   H2O + NAD + IMP <-> NADH + H+ + XMP  (cytosol)
   Genes: gene-AC1VVY_RS24010

39. Inosine 5'-monophosphate phosphohydrolase (rxn00831_c0), EC 3.1.3.99, 3.1.3.5
   H2O + IMP -> Phosphate + Inosine  (cytosol)
   Genes: gene-AC1VVY_RS09330 or gene-AC1VVY_RS07250 or (gene-AC1VVY_RS07250 and gene-AC1VVY_RS28455)

40. guanosine-3',5'-bis(diphosphate) 3'-diphosphohydrolase (rxn00242_c0), EC 3.1.7.2
   H2O + Guanosine 3',5'-bis(diphosphate) -> PPi + GDP  (cytosol)
   Genes: gene-AC1VVY_RS00165

41. ATP:AMP phosphotransferase (rxn00097_c0), EC 2.7.4.3
   ATP + AMP + H+ <-> 2 ADP  (cytosol)
   Genes: gene-AC1VVY_RS06970

42. Allantoate amidinohydrolase (rxn01746_c0), EC 3.5.3.4
   H2O + Allantoate <-> Urea + Ureidoglycolate  (cytosol)
   Genes: gene-AC1VVY_RS20365

43. Urea amidohydrolase (rxn00101_c0), EC 3.5.1.5
   H2O + 2 H+ + Urea -> CO2 + 2 NH3  (cytosol)
   Genes: (gene-AC1VVY_RS03680 and gene-AC1VVY_RS03675 and gene-AC1VVY_RS03695) or gene-AC1VVY_RS03590 or gene-AC1VVY_RS03700 or gene-AC1VVY_RS03595 or gene-AC1VVY_RS03600

44. (S)-ureidoglycolate urea-lyase (glyoxylate-forming) (rxn00562_c0), EC 4.3.2.3
   Ureidoglycolate <-> Glyoxalate + Urea  (cytosol)
   Genes: gene-AC1VVY_RS20370

45. ATP:GDP phosphotransferase (rxn00237_c0), EC 2.7.4.6
   ATP + GDP <-> ADP + GTP  (cytosol)
   Genes: gene-AC1VVY_RS24095

46. Adenosine 5'-monophosphate phosphohydrolase (rxn00132_c0), EC 3.1.3.5
   H2O + AMP -> Phosphate + Adenosine  (cytosol)
   Genes: gene-AC1VVY_RS09330 or gene-AC1VVY_RS07250 or gene-AC1VVY_RS02180

47. Adenosine aminohydrolase (rxn01137_c0), EC 3.5.4.4
   H2O + H+ + Adenosine -> NH3 + Inosine  (cytosol)
   Genes: gene-AC1VVY_RS04095

48. P1,P4-bis(5'-adenosyl)-tetraphosphate nucleotidebisphosphohydrolase (rxn00095_c0), EC 3.6.1.41
   H2O + AppppA -> 2 ADP  (cytosol)
   Genes: gene-AC1VVY_RS26835

49. allantoin transport in via proton symport (rxn05682_c0)
   H+ [extracellular space] + Allantoin [extracellular space] <-> H+ [cytosol] + Allantoin [cytosol]
   Genes: gene-AC1VVY_RS18285 and gene-AC1VVY_RS21145

50. GDP phosphohydrolase (rxn00236_c0), EC 3.6.1.42, 3.6.1.5, 3.6.1.6
   H2O + GDP -> Phosphate + 2 H+ + GMP  (cytosol)
   Genes: gene-AC1VVY_RS02485

51. ATP:IDP phosphotransferase (rxn00515_c0), EC 2.7.4.6
   ATP + IDP <-> ADP + ITP  (cytosol)
   Genes: gene-AC1VVY_RS24095

52. Inosine 5'-triphosphate pyrophosphohydrolase (rxn00514_c0), EC 3.6.1.-, 3.6.1.8, 3.6.1.19
   H2O + ITP -> PPi + 2 H+ + IMP  (cytosol)
   Genes: gene-AC1VVY_RS27775

53. ADPribose ribophosphohydrolase (rxn00775_c0), EC 3.6.1.21, 3.6.1.13, 3.6.1.53, 3.6.1.-
   H2O + ADPribose -> AMP + 2 H+ + ribose-5-phosphate  (cytosol)
   Genes: gene-AC1VVY_RS03270

54. 2'-Deoxyadenosine 5'-diphosphate:oxidized-thioredoxin 2'-oxidoreductase (rxn05231_c0), EC 1.17.4.1
   ADP + trdrd -> H2O + dADP + trdox  (cytosol)
   Genes: (gene-AC1VVY_RS13870 and gene-AC1VVY_RS22680) or gene-AC1VVY_RS22465

55. ATP:dAMP phosphotransferase (rxn01127_c0), EC 2.7.4.3, 2.7.4.11
   ATP + H+ + dAMP <-> ADP + dADP  (cytosol)
   Genes: gene-AC1VVY_RS06970

56. dATP:pyruvate 2-O-phosphotransferase (rxn00840_c0), EC 2.7.1.40
   Pyruvate + dATP <-> Phosphoenolpyruvate + H+ + dADP  (cytosol)
   Genes: gene-AC1VVY_RS09675 and gene-AC1VVY_RS23550

57. dGTP:pyruvate 2-O-phosphotransferase (rxn01354_c0), EC 2.7.1.40
   Pyruvate + dGTP <-> Phosphoenolpyruvate + H+ + dGDP  (cytosol)
   Genes: gene-AC1VVY_RS09675 and gene-AC1VVY_RS23550

58. ATP:(d)GMP phosphotransferase (rxn01509_c0), EC 2.7.4.12, 2.7.4.8
   ATP + H+ + dGMP <-> ADP + dGDP  (cytosol)
   Genes: gene-AC1VVY_RS00155

59. ATP:dGDP phosphotransferase (rxn01353_c0), EC 2.7.4.6
   ATP + dGDP <-> ADP + dGTP  (cytosol)
   Genes: gene-AC1VVY_RS24095

60. dGTP triphosphohydrolase (rxn01352_c0), EC 3.1.5.1
   H2O + dGTP <-> Deoxyguanosine + Triphosphate  (cytosol)
   Genes: gene-AC1VVY_RS09490

61. 2'-Deoxyguanosine 5'-triphosphate diphosphohydrolase (rxn01351_c0), EC 3.6.1.-, 3.6.1.19
   H2O + dGTP -> PPi + 2 H+ + dGMP  (cytosol)
   Genes: gene-AC1VVY_RS21075

62. 2'-Deoxyguanosine 5'-monophosphate phosphohydrolase (rxn01445_c0), EC 3.1.3.5
   H2O + dGMP -> Phosphate + Deoxyguanosine  (cytosol)
   Genes: gene-AC1VVY_RS09330 or gene-AC1VVY_RS07250 or (gene-AC1VVY_RS07250 and gene-AC1VVY_RS28455)

63. ATP:dADP phosphotransferase (rxn00839_c0), EC 2.7.4.6
   ATP + dADP <-> ADP + dATP  (cytosol)
   Genes: gene-AC1VVY_RS24095

64. ATP:sulfate adenylyltransferase (rxn00379_c0), EC 2.7.7.4
   ATP + Sulfate <-> PPi + APS  (cytosol)
   Genes: gene-AC1VVY_RS04625 and gene-AC1VVY_RS04620

65. ATP:adenylylsulfate 3'-phosphotransferase (rxn00361_c0), EC 2.7.1.25
   ATP + APS -> ADP + 3-phosphoadenylylsulfate + H+  (cytosol)
   Genes: gene-AC1VVY_RS04625 or (gene-AC1VVY_RS21555 and gene-AC1VVY_RS04625 and gene-AC1VVY_RS10620)

66. GTP:pyruvate 2-O-phosphotransferase (rxn00304_c0), EC 2.7.1.40
   Pyruvate + GTP -> GDP + Phosphoenolpyruvate + H+  (cytosol)
   Genes: gene-AC1VVY_RS09675 and gene-AC1VVY_RS23550

67. ATP:GTP 3'-diphosphotransferase (rxn00303_c0), EC 2.7.6.5
   ATP + GTP -> AMP + 2 H+ + Guanosine 5'-triphosphate,3'-diphosphate  (cytosol)
   Genes: gene-AC1VVY_RS21080 or gene-AC1VVY_RS00165

68. ATP diphosphate-lyase (cyclizing; 3',5'-cyclic-AMP-forming) (rxn00065_c0), EC 4.6.1.1
   ATP -> PPi + H+ + cAMP  (cytosol)
   Genes: gene-AC1VVY_RS28585

69. Adenosine 3',5'-phosphate 5'-nucleotidohydrolase (rxn00140_c0), EC 3.1.4.53, 3.1.4.17
   H2O + cAMP <-> AMP + H+  (cytosol)
   Genes: gene-AC1VVY_RS16400 and gene-AC1VVY_RS03280

70. GTP phosphohydrolase (vesicle-releasing) (rxn00241_c0), EC 3.6.1.5, 3.6.1.15, 3.6.5.5, 3.6.5.2, 3.6.5.4, 3.6.5.6, 3.6.5.1, 3.6.5.3
   H2O + GTP -> Phosphate + GDP + H+  (cytosol)
   Genes: gene-AC1VVY_RS03345

71. 2'-Deoxyadenosine 5'-monophosphate phosphohydrolase (rxn01507_c0), EC 3.1.3.5
   H2O + dAMP -> Phosphate + Deoxyadenosine  (cytosol)
   Genes: gene-AC1VVY_RS09330 or gene-AC1VVY_RS07250 or (gene-AC1VVY_RS07250 and gene-AC1VVY_RS28455)

72. Deoxyadenosine aminohydrolase (rxn01858_c0), EC 3.5.4.4
   H2O + H+ + Deoxyadenosine -> NH3 + Deoxyinosine  (cytosol)
   Genes: gene-AC1VVY_RS04095

73. GTP diphosphohydrolase (diphosphate-forming) (rxn00301_c0), EC 3.6.1.8, 3.6.1.19
   H2O + GTP -> PPi + 2 H+ + GMP  (cytosol)
   Genes: gene-AC1VVY_RS21075

74. 2'-Deoxyguanosine 5'-diphosphate:oxidized-thioredoxin 2'-oxidoreductase (rxn05233_c0), EC 1.17.4.1
   GDP + trdrd -> H2O + dGDP + trdox  (cytosol)
   Genes: (gene-AC1VVY_RS20475 and gene-AC1VVY_RS28405 and gene-AC1VVY_RS20095 and gene-AC1VVY_RS17355) or (gene-AC1VVY_RS13870 and gene-AC1VVY_RS22465 and gene-AC1VVY_RS22680)

75. ATP:carbamate phosphotransferase (rxn00114_c0), EC 2.7.2.2
   ATP + CO2 + NH3 <-> ADP + 2 H+ + Carbamoylphosphate  (cytosol)
   Genes: gene-AC1VVY_RS23265

76. ATP diphosphohydrolase (diphosphate-forming) (rxn00063_c0), EC 3.6.1.8
   H2O + ATP -> PPi + AMP + 2 H+  (cytosol)
   Genes: gene-AC1VVY_RS21075 or gene-AC1VVY_RS15610

77. 5-Hydroxyisourate amidohydrolase (rxn04453_c0), EC 3.5.2.17
   H2O + 5-Hydroxyisourate -> H+ + 5-Hydroxy-2-oxo-4-ureido-2,5-dihydro-1H-imidazole-5-carboxylate  (cytosol)
   Genes: gene-AC1VVY_RS20350

78. 5-hydroxy-2-oxo-4-ureido-2,5-dihydro-1H-imidazole-5-carboxylate carboxy-lyase [(S)-allantoin-forming] (rxn24134_c0), EC 4.1.1.97
   H+ + 5-Hydroxy-2-oxo-4-ureido-2,5-dihydro-1H-imidazole-5-carboxylate -> CO2 + (S)-(+)-allantoin  (cytosol)
   Genes: gene-AC1VVY_RS20360

79. rxn04457 (rxn04457_c0)
   5-Hydroxy-2-oxo-4-ureido-2,5-dihydro-1H-imidazole-5-carboxylate -> CO2 + (R)-Allantoin  (cytosol)

80. ATP:dIDP phosphotransferase (rxn02517_c0), EC 2.7.4.6
   ATP + dIDP <-> ADP + dITP  (cytosol)
   Genes: gene-AC1VVY_RS24095

81. 2'-Deoxyinosine-5'-triphosphate pyrophosphohydrolase (rxn02518_c0), EC 3.6.1.-, 3.6.1.19
   H2O + dITP -> PPi + 2 H+ + dIMP  (cytosol)
   Genes: gene-AC1VVY_RS27775

82. ATP hydrolysis (rxn00062_c0), EC 3.6.3.2, 3.6.3.14, 3.6.3.7, 3.6.3.37, 3.6.3.39, 3.6.3.42, 3.6.3.43, 3.6.3.55, 3.6.3.21, 3.6.3.33, 3.6.3.11, 3.6.3.3, 3.6.3.41, 3.6.3.44, 3.6.3.9, 3.6.3.31, 3.6.1.5, 3.6.3.19, 3.6.3.23, 3.6.4.4, 3.6.1.15, 3.6.3.50, 3.6.3.51, 3.6.3.52, 3.6.4.12, 3.6.4.7, 3.6.3.48, 3.6.3.53, 3.6.3.54, 3.6.3.34, 3.6.3.46, 3.6.4.13, 3.6.4.10, 3.6.3.49, 3.6.3.20, 3.6.3.15, 3.6.3.10, 3.6.3.27, 3.6.3.5, 3.6.3.29, 3.6.3.24, 3.6.3.18, 3.6.3.1, 3.6.3.4, 3.6.3.22, 3.6.1.8, 3.6.4.9, 3.6.3.38, 3.6.3.32, 3.6.3.30, 3.6.4.11, 3.6.3.25, 3.6.3.8, 3.6.3.47, 3.6.3.36, 3.6.3.6, 3.6.1.3, 3.6.3.26, 3.6.3.40, 3.6.3.12, 3.6.3.28, 3.6.4.3, 3.6.3.35, 3.6.3.16, 3.6.4.8, 3.6.3.17, 3.6.4.2, 3.6.4.1, 3.6.4.5, 3.6.4.6
   ATP + H2O -> ADP + Phosphate + H+  (cytosol)